Organism: Homo sapiens
Category: Metabolite Pathway / Metabolic

Summary:
A triglyceride (TG, triacylglycerol, TAG, or triacylglyceride) is an ester derived from glycerol and three fatty acids. Triglycerides are the main constituents of body fat in humans and other animals, as well as vegetable fat. They are also present in the blood to enable the bidirectional transference of adipose fat and blood glucose from the liver, and are a major component of human skin oils. (Wikipedia) De novo biosynthesis of triglycerides is also known as the phosphatidic acid pathway, and it is mainly associated with the liver and adipose tissue. All membrane-localized enzymes are coloured dark green in the image. First, dihydroxyacetone phosphate (or glycerone phosphate) from glycolysis is used by the cytosolic enzyme glycerol-3-phosphate dehydrogenase [NAD(+)] to synthesize sn-glycerol 3-phosphate. Second, the mitochondrial outer membrane enzyme glycerol-3-phosphate acyltransferase esterifies an acyl-group to the sn-1 position of sn-glycerol 3-phosphate to form 1-acyl-sn-glycerol 3-phosphate (lysophosphatidic acid or LPA). The next three steps are localized to the endoplasmic reticulum membrane. The enzyme 1-acyl-sn-glycerol-3-phosphate acyltransferase converts LPA into phosphatidic acid (1,2-diacyl-sn-glycerol 3-phosphate) by esterifying an acyl-group to the sn-2 position of the glycerol backbone. Next, magnesium-dependent phosphatidate phosphatase catalyzes the conversion of phosphatidic acid into diacylglycerol. Last, the enzyme diacylglycerol O-acyltransferase synthesizes triacylglycerol from diacylglycerol and a fatty acyl-CoA.

Reactions and transport:
1. NADH + Dihydroxyacetone phosphate + Hydrogen Ion => NAD + Glycerol 3-phosphate; enzyme: Glycerol-3-phosphate dehydrogenase [NAD(+)], cytoplasmic (GPD1)
2. Anteisopentacosanoyl-CoA + Glycerol 3-phosphate => Coenzyme A + LPA(a-25:0/0:0); enzyme: Glycerol-3-phosphate acyltransferase 1, mitochondrial (GPAM)
3. LPA(a-25:0/0:0) + Anteisoheptadecanoyl-CoA => Coenzyme A + PA(a-25:0/a-17:0); enzyme: 1-acyl-sn-glycerol-3-phosphate acyltransferase alpha (AGPAT1)
4. PA(a-25:0/a-17:0) + Water => DG(a-25:0/a-17:0/0:0) + Phosphate; enzyme: Phosphatidate phosphatase LPIN1 (LPIN1)
5. DG(a-25:0/a-17:0/0:0) + Nonadecanoyl-CoA => Coenzyme A + TG(a-25:0/a-17:0/19:0); enzyme: Diacylglycerol O-acyltransferase 1 (DGAT1)

Linked pathways:
Glycolysis via Dihydroxyacetone phosphate

Proteins:
Glycerol-3-phosphate acyltransferase 1, mitochondrial (GPAM, Q9HCL2); Glycerol-3-phosphate dehydrogenase [NAD(+)], cytoplasmic (GPD1, P21695); 1-acyl-sn-glycerol-3-phosphate acyltransferase alpha (AGPAT1, Q99943); Diacylglycerol O-acyltransferase 1 (DGAT1, O75907); Phosphatidate phosphatase LPIN1 (LPIN1, Q14693)

Metabolites:
Anteisoheptadecanoyl-CoA; Anteisopentacosanoyl-CoA; Coenzyme A; DG(a-25:0/a-17:0/0:0); Dihydroxyacetone phosphate; Glycerol 3-phosphate; Hydrogen Ion; LPA(a-25:0/0:0); NAD; NADH; Nonadecanoyl-CoA; PA(a-25:0/a-17:0); Phosphate; TG(a-25:0/a-17:0/19:0); Water

References:
PMID 18238778, PMID 21873652, PMID 16214399, PMID 8944226, PMID 24549054, PMID 7772607, PMID 14702039, PMID 17974005

Pathway: De Novo Triacylglycerol Biosynthesis TG(a-25:0/a-17:0/19:0) (SMP0039178, PW040082)